AGORA2 Streptococcus agalactiae MRI Z1 214: CoA synthesis
Organism: Streptococcus agalactiae MRI Z1 214
10 reactions and 11 genes.

1. 2 dehydropantoate formaldehyde lyase 3 methyl 2 oxobutanoate forming
   2-Dehydropantoate <=> 3-methyl-2-oxobutanoate + formaldehyde  (cytosol)
   Genes: SAG0162_RS15685

2. acyl-carrier protein synthase, EC 2.7.8.7
   apoprotein + CoA => acyl carrier protein + H+ + adenosine 3,5-bismonophosphate(4-)  (cytosol)
   Genes: SAG0162_RS23410 or (SAG0162_RS19835 or WP_000448255.1)

3. 2-dehydropantoate 2-reductase, EC 1.1.1.169
   2-Dehydropantoate + H+ + NADPH => NADP+ + (R)-Pantoate  (cytosol)
   Genes: 1154877.3.178.peg

4. Pantothenate Kinase, EC 2.7.1.33
   ATP + (R)-Pantothenate => D-4-Phosphopantothenate + ADP + H+  (cytosol)
   Genes: 1154877.3.1588_7.peg

5. Phosphopantothenate-Cysteine Ligase, EC 6.3.2.-, 6.3.2.5
   D-4-Phosphopantothenate + ATP + L-cysteine => N-((R)-4-Phosphopantothenoyl)-L-cysteine + AMP + H+ + Diphosphate  (cytosol)
   Genes: SAG0162_RS21210

6. Phosphopantothenoylcysteine Decarboxylase, EC 4.1.1.36
   N-((R)-4-Phosphopantothenoyl)-L-cysteine + H+ => CO2 + Pantetheine 4-phosphate  (cytosol)
   Genes: 1154877.3.1662.peg

7. Phosphopantetheine Adenylyltransferase (Ec 2.7.7.3)
   ATP + H+ + Pantetheine 4-phosphate => Dephospho-CoA + Diphosphate  (cytosol)
   Genes: 1154877.3.2180_15.peg

8. Dephospho Coenzyme A Kinase, EC 2.7.1.24
   ATP + Dephospho-CoA => ADP + CoA + H+  (cytosol)
   Genes: 1154877.3.1543_12.peg

9. ATP:Pantothenate 4-Phosphotransferase, EC 2.7.1.33
   ATP + pantetheine <=> ADP + H+ + Pantetheine 4-phosphate  (cytosol)
   Genes: 1154877.3.1588_7.peg

10. (R)-4-Phosphopantothenate:L-Cysteine Ligase Ec:6.3.2.5
   D-4-Phosphopantothenate + CTP + L-cysteine => N-((R)-4-Phosphopantothenoyl)-L-cysteine + CMP + H+ + Diphosphate  (cytosol)
   Genes: 1154877.3.1661.peg

Genes: SAG0162_RS15685, SAG0162_RS23410, SAG0162_RS19835, WP_000448255.1, 1154877.3.1543_12.peg, 1154877.3.178.peg, 1154877.3.1588_7.peg, 1154877.3.1662.peg, SAG0162_RS21210, 1154877.3.2180_15.peg, 1154877.3.1661.peg